One subsystem of 484882.0 (lanl/friendlyNets), a genome-scale metabolic model of Falsiroseomonas stagni: 4 reactions and 12 genes.
The model file names no subsystems; reactions are grouped by the subsystem or pathway that their identifiers have in BiGG, VMH, KEGG or MetaCyc, so a group may be only a fragment of its pathway.

reaction | equation | compartment | EC | gene rule | PMID
UDPglucose 4-epimerase | UDP-glucose <=> UDP-galactose | cytosol | 5.1.3.2 | SFL15557.1 or SFK42131.1 or SFK19764.1 or SFK19723.1 or SFK89706.1 or SFL03545.1 or SFK94532.1 or SFK83902.1 or SFK65846.1 | -
UDP-D-galactopyranose furanomutase | UDP-galactose <=> UDP-D-galacto-1,4-furanose | cytosol | 5.4.99.9 | SFK51200.1 | -
ATP:2-dehydro-3-deoxy-galactonokinase | 2-Dehydro-3-deoxy-D-galactonate + ATP => 2-Dehydro-3-deoxy-D-galactonate 6-phosphate + ADP + H+ | cytosol | 2.7.1.178, 2.7.1.58 | SFK37380.1 | -
2-dehydro-3-deoxy-D-galactonate-6-phosphate D-glyceraldehyde-3-phosphate-lyase (pyruvate-forming) | 2-Dehydro-3-deoxy-D-galactonate 6-phosphate <=> Pyruvate + Glyceraldehyde3-phosphate | cytosol | 4.1.2.21, 4.1.2.55 | SFK37392.1 | -

Subsystem: Galactose metabolism